A KEGG organism pathway
Organism: Francisella tularensis subsp. tularensis WY96-3418 (Prokaryotes > Bacteria > other Gammaproteobacteria > Francisella)
Derived from the reference map by orthology, which does not show that the pathway is active here.

[Reactions]
- L-Selenocysteine => L-Alanine + Hydrogen selenide. L-Selenocysteine + Reduced acceptor <=> Hydrogen selenide + L-Alanine + Acceptor (R03599, EC 4.4.1.16). Catalysed by cysteine desulfurase / selenocysteine lyase: FTW_1433.
- Selenate => Adenylyl selenate. ATP + Selenate <=> Diphosphate + Adenylyl selenate (R04929, EC 2.7.7.4). Catalysed by sulfate adenylyltransferase subunit 1: cysN (FTW_0959).
- L-Selenomethionine => Selenomethionyl-tRNA(Met). ATP + L-Selenomethionine + tRNA(Met) <=> AMP + Diphosphate + Selenomethionyl-tRNA(Met) (R04773, EC 6.1.1.10). Catalysed by methionyl-tRNA synthetase: metG (FTW_0758).
- Selenite => Hydrogen selenide. Hydrogen selenide + 3 NADP+ + 3 H2O <=> Selenite + 3 NADPH + 5 H+ (R03596, EC 1.8.1.9). Catalysed by thioredoxin reductase (NADPH): trxB (FTW_1580).
- Methylselenic acid => Methaneselenol. 2 NADPH + 2 H+ + Methylselenic acid <=> 2 NADP+ + 2 H2O + Methaneselenol (R09372, EC 1.8.1.9). Catalysed by thioredoxin reductase (NADPH): trxB.

Name of this pathway: Selenocompound metabolism - Francisella tularensis subsp. tularensis WY96-3418
KEGG pathway ftw00450
Class: Metabolism > Metabolism of other amino acids
